Glycine, serine, alanine, and threonine metabolism in an organism or community that the file does not name
Subsystem of B_fragilis_HM_713 (behzadk/ParaGEM), a genome-scale metabolic model of an organism or community that the file does not name. It holds 3 reactions and 3 genes.
The model file names no subsystems; reactions are grouped by the subsystem or pathway that their identifiers have in BiGG, VMH, KEGG or MetaCyc, so a group may be only a fragment of its pathway.

1. Glycine C acetyltransferase  irreversible (GLYATi), EC 2.3.1.37
   L-2-Amino-3-oxobutanoate + CoA -> Acetyl-CoA + Glycine  (cytosol)
   Genes: EIY48167_1

2. L-allo-Threonine Aldolase (THRA2i), EC 4.1.2.5
   L-Allo-threonine -> Acetaldehyde + Glycine  (cytosol)
   Genes: EIY44909_1 or EIY48671_1

3. Threonine aldolase (THRAi), EC 4.1.2.5
   L-Threonine -> Acetaldehyde + Glycine  (cytosol)
   Genes: EIY44909_1 or EIY48671_1